# Sulfur cycle - Bacillus cytotoxicus
KEGG pathway bcy01320
Organism: Bacillus cytotoxicus (Prokaryotes > Bacteria > Bacilli > Bacillus)
The steps and any description are KEGG's general ones. This genome's genes are matched to them by orthology.
Class: Pathway map

Assimilatory sulfate reduction, sulfate => H2S (module M00176, partly present)
1. Sulfate => Adenylyl sulfate. ATP + Sulfate <=> Diphosphate + Adenylyl sulfate (R00529, EC 2.7.7.4). Catalysed by sulfate adenylyltransferase: Bcer98_1144.
2. Adenylyl sulfate => 3'-Phosphoadenylyl sulfate. ATP + Adenylyl sulfate <=> ADP + 3'-Phosphoadenylyl sulfate (R00509, EC 2.7.1.25). Catalysed by adenylylsulfate kinase: Bcer98_1145.
3. 3'-Phosphoadenylyl sulfate => Sulfite. Thioredoxin + 3'-Phosphoadenylyl sulfate <=> Thioredoxin disulfide + Sulfite + Adenosine 3',5'-bisphosphate (R02021, EC 1.8.4.8). Catalysed by phosphoadenosine phosphosulfate reductase: Bcer98_1143.
4. Sulfite => Hydrogen sulfide. Reaction R00858 or R00859. No gene is listed for this step.

Further reactions
* Hydrogen sulfide => L-Cysteine. O-Acetyl-L-serine + Hydrogen sulfide <=> L-Cysteine + Acetate (R00897, EC 2.5.1.47). Catalysed by cysteine synthase: Bcer98_0063, Bcer98_1438.

Other genes on the map
* Bcer98_3072: DoxX family protein [K16937; EC 1.8.5.2]

Modules complete in this genome
* Cysteine biosynthesis, serine => cysteine (M00021)
